KBase model GCF_000313175.2: Glycolysis / Gluconeogenesis
Organism: Leptospira santarosai serovar Shermani str. LT 821
19 reactions and 21 genes.
The model file names no subsystems; reactions are grouped by the subsystem or pathway that their identifiers have in BiGG, VMH, KEGG or MetaCyc, so a group may be only a fragment of its pathway.

reaction | equation | compartment | EC | gene rule | PMID
ATP:oxaloacetate carboxy-lyase (transphosphorylating;phosphoenolpyruvate-forming) | ATP + Oxaloacetate -> ADP + CO2 + Phosphoenolpyruvate | cytosol | 4.1.1.49 | pckA | -
ATP:pyruvate 2-O-phosphotransferase | ATP + Pyruvate <-> ADP + Phosphoenolpyruvate + H+ | cytosol | 2.7.1.40 | pyk and pyk | -
2-phospho-D-glycerate hydro-lyase (phosphoenolpyruvate-forming) | 2-Phospho-D-glycerate <-> H2O + Phosphoenolpyruvate | cytosol | 4.2.1.11 | eno | -
D-Glyceraldehyde-3-phosphate:NAD+ oxidoreductase(phosphorylating) | NAD + Phosphate + Glyceraldehyde3-phosphate <-> NADH + H+ + 1,3-Bisphospho-D-glycerate | cytosol | 1.2.1.12, 1.2.1.59 | gap | -
ATP:3-phospho-D-glycerate 1-phosphotransferase | ATP + 3-Phosphoglycerate <-> ADP + 1,3-Bisphospho-D-glycerate | cytosol | 2.7.2.3 | LSS_RS10225 | -
3-Phospho-D-glyceroyl phosphate phosphohydrolase | H2O + 1,3-Bisphospho-D-glycerate -> Phosphate + H+ + 3-Phosphoglycerate | cytosol | 3.6.1.7 | LSS_RS02260 | -
2-Phospho-D-glycerate 2,3-phosphomutase | 2-Phospho-D-glycerate <-> 3-Phosphoglycerate | cytosol | 5.4.2.1, 5.4.2.11, 5.4.2.12 | LSS_RS18245 or gpmI | -
(S)-Lactate:NAD+ oxidoreductase | NAD + L-Lactate <-> NADH + Pyruvate + H+ | cytosol | 1.1.1.27 | LSS_RS09600 | -
pyruvate:thiamin diphosphate acetaldehydetransferase (decarboxylating) | Pyruvate + TPP + H+ -> CO2 + 2-Hydroxyethyl-ThPP | cytosol | 1.2.4.1, 2.2.1.6, 4.1.1.1 | (ilvN and ilvB) or (pdhA and LSS_RS08355) | -
2-(alpha-Hydroxyethyl)thiamine diphosphate:lipoamide | Lipoamide + 2-Hydroxyethyl-ThPP <-> TPP + S-Acetyldihydrolipoamide | cytosol | 1.2.4.1 | pdhA and LSS_RS08355 | -
acetyl-CoA:enzyme N6-(dihydrolipoyl)lysine S-acetyltransferase | Acetyl-CoA + Dihydrolipoamide <-> CoA + S-Acetyldihydrolipoamide | cytosol | 2.3.1.12 | LSS_RS08350 | -
D-glyceraldehyde-3-phosphate aldose-ketose-isomerase | Glyceraldehyde3-phosphate <-> Glycerone-phosphate | cytosol | 5.3.1.1 | tpiA | -
ATP:beta-D-glucose 6-phosphotransferase | ATP + beta-D-Glucose <-> ADP + H+ + beta-D-Glucose 6-phosphate | cytosol | 2.7.1.1, 2.7.1.2 | LSS_RS12070 | -
beta-D-Glucose 6-phosphate ketol-isomerase | beta-D-Glucose 6-phosphate <-> D-fructose-6-phosphate | cytosol | 5.3.1.9 | LSS_RS13520 | -
alpha-D-Glucose 6-phosphate ketol-isomerase | D-glucose-6-phosphate <-> beta-D-Glucose 6-phosphate | cytosol | 5.1.3.15, 5.3.1.9 | LSS_RS13520 | -
Ethanol:NAD+ oxidoreductase | NAD + Ethanol <-> NADH + H+ + Acetaldehyde | cytosol | 1.1.1.1, 1.1.1.71 | LSS_RS05095 and LSS_RS02640 | -
Acetaldehyde:NAD+ oxidoreductase | H2O + NAD + Acetaldehyde -> NADH + Acetate + 2 H+ | cytosol | 1.2.1.3, 1.2.1.5 | LSS_RS14445 | -
Acetate:CoA ligase (AMP-forming) | ATP + CoA + Acetate <-> PPi + AMP + Acetyl-CoA + H+ | cytosol | 6.2.1.1 | acs | -
alpha-D-Glucose 1-phosphate 1,6-phosphomutase | D-glucose-6-phosphate -> Glucose-1-phosphate | cytosol | 5.4.2.2, 5.4.2.5 | - | -

Genes: pckA, pdhA, LSS_RS08355, pyk, gap, LSS_RS14445, LSS_RS13520, LSS_RS09600, tpiA, LSS_RS08350, LSS_RS12070, LSS_RS10225, LSS_RS18245, gpmI, LSS_RS02260, LSS_RS05095, LSS_RS02640, ilvN, ilvB, eno, acs